AGORA2 Ruminococcus torques ATCC 27756: Purine catabolism
Organism: Ruminococcus torques ATCC 27756
8 reactions and 4 genes.

1. 5aizc decarboxylase, EC 4.1.1.21
   5-amino-1-(5-phospho-D-ribosyl)imidazole-4-carboxylate + H+ → 5-amino-1-(5-phospho-D-ribosyl)imidazole + CO2  (cytosol)
   Genes: 411460.6.peg.1574
   MetaNetX MNXR81638

2. Purine-Nucleoside Phosphorylase (Deoxyadenosine), EC 2.4.2.1
   2-deoxyadenosine + phosphate ⇌ 2-Deoxy-D-ribose 1-phosphate + Adenine  (cytosol)
   Genes: 411460.6.peg.1141
   Rhea 27745; KEGG R02557; MetaNetX MNXR103344

3. Purine-Nucleoside Phosphorylase (Deoxyguanosine), EC 2.4.2.1, 2.4.2.4
   Deoxyguanosine + phosphate ⇌ 2-Deoxy-D-ribose 1-phosphate + Guanine  (cytosol)
   Genes: 411460.6.peg.1141
   Rhea 27741; KEGG R01969; MetaNetX MNXR103346

4. Purine-Nucleoside Phosphorylase (Deoxyinosine), EC 2.4.2.1, 2.4.2.4
   Deoxyinosine + phosphate ⇌ 2-Deoxy-D-ribose 1-phosphate + Hypoxanthine  (cytosol)
   Genes: 411460.6.peg.1141
   Rhea 27753; KEGG R02748; MetaNetX MNXR103348

5. Purine-Nucleoside Phosphorylase (Inosine), EC 2.4.2.1, 2.4.2.15
   Inosine + phosphate ⇌ Hypoxanthine + alpha-D-Ribose 1-phosphate  (cytosol)
   Genes: 411460.6.peg.1141
   Rhea 27649; KEGG R01863; MetaNetX MNXR103347

6. Purine-Nucleoside Phosphorylase (Guanosine), EC 2.4.2.1, 2.4.2.15
   Guanosine + phosphate ⇌ Guanine + alpha-D-Ribose 1-phosphate  (cytosol)
   Genes: 411460.6.peg.1141
   Rhea 13236; KEGG R02147; MetaNetX MNXR103345

7. Guanine Deaminase, EC 3.5.4.3
   Guanine + H2O + H+ → Ammonium + Xanthine  (cytosol)
   Genes: 411460.6.peg.488
   Rhea 14668; KEGG R01676; MetaNetX MNXR100464

8. xanthine phosphoribosyltransferase, EC 2.4.2.22, 2.4.2.8
   5-Phospho-alpha-D-ribose 1-diphosphate + Xanthine → Diphosphate + Xanthosine 5-phosphate  (cytosol)
   Genes: 411460.6.904.peg
   KEGG R02142; MetaNetX MNXR105243

Genes: 411460.6.peg.1574, 411460.6.peg.488, 411460.6.peg.1141, 411460.6.904.peg